Geobacillus thermoglucosidasius genome-scale model (biosustain/p-thermo): Benzoate degradation
Organism: an organism or community that the file does not name
11 reactions and 30 genes.

1. R00816, EC 1.13.11.2
   Oxygen + Catechol <-> 2-Hydroxymuconate semialdehyde  (cytosol)
   Genes: Gthg04757 or Gthg02116 or Gthg01720

2. R02604, EC 3.7.1.9
   2-Hydroxymuconate semialdehyde + H2O <-> Formic acid + 2-Oxopent-4-enoate  (cytosol)
   Genes: Gthg02112

3. R02601, EC 4.2.1.80
   H2O + 2-Oxopent-4-enoate <-> 4-Hydroxy-2-oxopentanoate  (cytosol)
   Genes: Gthg04764

4. R00750, EC 4.1.3.39
   4-Hydroxy-2-oxopentanoate <-> Pyruvic acid + Acetaldehyde  (cytosol)
   Genes: Gthg04766 or Gthg01718 or Gthg02109

5. R00228, EC 1.2.1.10
   Acetaldehyde + CoA-SH + Nadide <-> Reduced nicotinamide adenine dinucleotide + Acetyl-CoA + H+  (cytosol)
   Genes: Gthg04765 or Gthg04017 or Gthg01719 or Gthg00116 or Gthg02110

6. R00238, EC 2.3.1.9
   2 Acetyl-CoA <-> Acetoacetyl coenzyme A + CoA-SH  (cytosol)
   Genes: Gthg01252 or Gthg04086

7. R01976, EC 1.1.1.157
   (S)-3-Hydroxybutyryl-CoA + NADP+ <-> Acetoacetyl coenzyme A + Reduced nicotinamide adenine dinucleotide phosphate + H+  (cytosol)
   Genes: Gthg04087 or Gthg02237 or Gthg00895 or Gthg01250

8. R02602, EC 4.1.1.77
   (Z)-5-Oxohex-2-enedioate <-> 2-Oxopent-4-enoate + CO2  (cytosol)
   Genes: Gthg02108 or Gthg04767

9. R02762, EC 1.2.1.85
   2-Hydroxymuconate semialdehyde <-> 2-Hydroxymuconate  (cytosol)
   Genes: Gthg03674

10. R03966, EC 5.3.2.6
   2-Hydroxymuconate <-> (Z)-5-Oxohex-2-enedioate  (cytosol)
   Genes: Gthg00467 or Gthg04758 or Gthg04072 or Gthg02107

11. R03026, EC 4.2.1.17
   (S)-3-Hydroxybutyryl-CoA [cytosol] <-> trans-But-2-enoyl-CoA [cytosol] + H2O [extraorganism]
   Genes: Gthg02239 or Gthg01064 or Gthg02240 or Gthg03320

Genes: Gthg04765, Gthg04017, Gthg01719, Gthg00116, Gthg02110, Gthg01252, Gthg04086, Gthg04766, Gthg01718, Gthg02109, Gthg04757, Gthg02116, Gthg01720, Gthg04087, Gthg02237, Gthg00895, Gthg01250, Gthg04764, Gthg02108, Gthg04767, Gthg02112, Gthg03674, Gthg00467, Gthg04758, Gthg04072, Gthg02107, Gthg02239, Gthg01064, Gthg02240, Gthg03320